Organism: Escherichia coli K-12 MG1655
Source: ECMDB

Proteins:
1-acyl-sn-glycerol-3-phosphate acyltransferase (plsC, b3018, P26647); Acyl carrier protein (acpP, b1094, P0A6A8); CDP-diacylglycerol--glycerol-3-phosphate 3-phosphatidyltransferase (pgsA, b1912, P0ABF8); CDP-diacylglycerol--serine O-phosphatidyltransferase (pssA, b2585, P23830); Cardiolipin synthase C (clsC, b1046, P75919); Glycerol-3-phosphate acyltransferase (plsB, b4041, P0A7A7); Glycerol-3-phosphate dehydrogenase [NAD(P)+] (gpsA, b3608, P0A6S7); Phosphatidate cytidylyltransferase (cdsA, b0175, P0ABG1); Phosphatidylglycerophosphatase A (pgpA, b0418, P18200); Phosphatidylglycerophosphatase B (pgpB, b1278, P0A924); Phosphatidylserine decarboxylase proenzyme (psd, b4160, P0A8K1)

Metabolites:
CDP-DG(19:1(9Z)/18:1(9Z)); CL(17:0cycw7c/15:0cyclo/17:0cycw7c/14:0); Carbon dioxide; Coenzyme A; Cytidine monophosphate; Cytidine triphosphate; DG(19:1(9Z)/18:1(9Z)/0:0); Dihydroxyacetone phosphate; Ethanolamine; Glycerol 3-phosphate; Hydrogen ion; L-Serine; LPA(18:1(9Z)/0:0); NADP; NADPH; Octadecenoyl-CoA (N-C18:1CoA); PE(17:0cycw7c/17:0cycw7c); PG(15:0/14:0(3-OH)); PGP(14:0/14:0); PGP(18:1(9Z)/18:1(9Z)); PS(17:0/17:0); PS(19:iso/18:1(9Z)); Phosphate; Pyrophosphate; Stearoyl-CoA; Water

Reactions of these enzymes among the pathway's metabolites:
1. Dihydroxyacetone phosphate + Hydrogen Ion + NADPH => NADP + Glycerol 3-phosphate; enzyme: Glycerol-3-phosphate dehydrogenase [NAD(P)+] (gpsA)
2. DG(19:1(9Z)/18:1(9Z)/0:0) + Hydrogen Ion + Cytidine triphosphate => Pyrophosphate + CDP-DG(19:1(9Z)/18:1(9Z)); enzyme: Phosphatidate cytidylyltransferase (cdsA)
3. CDP-DG(19:1(9Z)/18:1(9Z)) + Glycerol 3-phosphate => Hydrogen Ion + Cytidine monophosphate + PGP(18:1(9Z)/18:1(9Z)); enzyme: CDP-diacylglycerol--glycerol-3-phosphate 3-phosphatidyltransferase (pgsA)
4. CDP-DG(19:1(9Z)/18:1(9Z)) + Glycerol 3-phosphate => PGP(14:0/14:0) + Cytidine monophosphate + Hydrogen Ion; enzyme: CDP-diacylglycerol--glycerol-3-phosphate 3-phosphatidyltransferase (pgsA)
5. Water + PGP(14:0/14:0) => Phosphate + PG(15:0/14:0(3-OH)); enzyme: Phosphatidylglycerophosphatase A (pgpA), Phosphatidylglycerophosphatase B (pgpB)

Pathway: phospholipid biosynthesis CL(17:0cycw7c/15:0cyclo/17:0cycw7c/14:0) (PW001654)